filtered-Reactions.tbl (DriesClose/Validation-PaRMMoSaHN): sulfolactate degradation III
Organism: an organism or community that the file does not name
7 reactions and 3 genes.

reaction | equation | compartment | EC | gene rule | PMID
rxn00260_c0: L-Aspartate:2-oxoglutarate aminotransferase | 2-Oxoglutarate + L-Aspartate ⇌ L-Glutamate + Oxaloacetate | cytosol | 2.6.1.1 | BCPNCO_02110 or BCPNCO_09390 | -
rxn00493_c0: L-Phenylalanine:2-oxoglutarate aminotransferase | 2-Oxoglutarate + L-Phenylalanine ⇌ L-Glutamate + Phenylpyruvate | cytosol | 2.6.1.1, 2.6.1.57, 2.6.1.27 | BCPNCO_02110 or BCPNCO_08855 or BCPNCO_09390 | -
rxn00527_c0: L-Tyrosine:2-oxoglutarate aminotransferase | 2-Oxoglutarate + L-Tyrosine ⇌ L-Glutamate + p-hydroxyphenylpyruvate | cytosol | 2.6.1.1 | BCPNCO_02110 or BCPNCO_08855 or BCPNCO_09390 | -
rxn00647_c0: L-Cysteine:2-oxoglutarate aminotransferase | 2-Oxoglutarate + L-Cysteine ⇌ L-Glutamate + Mercaptopyruvate | cytosol | 2.6.1.1 | BCPNCO_02110 or BCPNCO_09390 | -
rxn01757_c0: L-Cysteate:2-oxoglutarate aminotransferase | 2-Oxoglutarate + L-Cysteate ⇌ L-Glutamate + 3-Sulfopyruvate | cytosol | 2.6.1.1 | BCPNCO_02110 or BCPNCO_09390 | -
rxn01906_c0: 3-Sulfino-L-alanine:2-oxoglutarate aminotransferase | 2-Oxoglutarate + 3-Sulfinoalanine ⇌ L-Glutamate + 3-Sulfinopyruvate | cytosol | 2.6.1.1 | BCPNCO_02110 or BCPNCO_09390 | -
rxn15507_c0: L-erythro-4-Hydroxyglutamate:2-oxoglutarate aminotransferase | 2-Oxoglutarate + (2S,4R)-2-amino-4-hydroxypentanedioate ⇌ L-Glutamate + (2R)-2-hydroxy-4-oxopentanedioate | cytosol | 2.6.1.1 | BCPNCO_02110 or BCPNCO_09390 | -